One subsystem of KBase model GCF_000011325.1, a genome-scale metabolic model of Corynebacterium glutamicum ATCC 13032: 4 reactions and 4 genes.
The model file names no subsystems; reactions are grouped by the subsystem or pathway that their identifiers have in BiGG, VMH, KEGG or MetaCyc, so a group may be only a fragment of its pathway.

1. (2R)-O-phospho-3-sulfolactate sulfo-lyase, EC 4.4.1.19
   Phosphoenolpyruvate + Sulfite => (2R)-Phosphosulfolactate  (cytosol)
   Genes: CGL_RS12615 [NCgl2451]

2. ATP:D-fructose-6-phosphate 1-phosphotransferase, EC 2.7.1.11
   ATP + D-fructose-6-phosphate <=> ADP + H+ + D-fructose-1,6-bisphosphate  (cytosol)
   Genes: CGL_RS06230 [NCgl1202]

3. D-Fructose-1,6-bisphosphate 1-phosphohydrolase, EC 3.1.3.11
   H2O + D-fructose-1,6-bisphosphate => Phosphate + D-fructose-6-phosphate  (cytosol)
   Genes: glpX [NCgl0976]

4. D-fructose-1,6-bisphosphate D-glyceraldehyde-3-phosphate-lyase (glycerone-phosphate-forming), EC 4.1.2.13
   D-fructose-1,6-bisphosphate <=> Glycerone-phosphate + Glyceraldehyde3-phosphate  (cytosol)
   Genes: fbaA [NCgl2673]

Subsystem: Methane metabolism